One subsystem of EMBL GEMs Bacillus pseudomycoides DSM 12442, a genome-scale metabolic model of Bacillus pseudomycoides DSM 12442: 7 reactions and 9 genes.
The model file names no subsystems; reactions are grouped by the subsystem or pathway that their identifiers have in BiGG, VMH, KEGG or MetaCyc, so a group may be only a fragment of its pathway.

1. 3-hydroxyacyl-CoA dehydratase (3-hydroxyisobutyryl-CoA) (mitochondria), EC 4.2.1.17
   H2O + 2-Methylprop-2-enoyl-CoA → (S)-3-Hydroxyisobutyryl-CoA  (cytosol)

2. 2 Methylprop 2 enoyl CoA  2 Methylbut 2 enoyl CoA, EC 4.2.1.17
   H2O + Trans-2-Methylbut-2-enoyl-CoA ⇌ (S)-3-Hydroxy-2-methylbutyryl-CoA  (cytosol)
   Genes: BPMYX0001_RS10830 or BPMYX0001_RS20155

3. 3 hydroxyacyl CoA dehydrogenase  2 Methylacetoacetyl CoA, EC 1.1.1.35
   NAD+ + (S)-3-Hydroxy-2-methylbutyryl-CoA ⇌ H+ + NADH + 2-Methyl-3-acetoacetyl-CoA  (cytosol)
   Genes: BPMYX0001_RS22000

4. 2-Methylacetyl-CoA thiolase, EC 2.3.1.9
   CoA + 2-Methyl-3-acetoacetyl-CoA → Acetyl-CoA + Propanoyl-CoA  (cytosol)
   Genes: BPMYX0001_RS22005 or BPMYX0001_RS17010

5. 2-oxoisovalerate dehydrogenase (acylating; 4-methyl-2-oxopentaoate), EC 1.2.1.25
   4-Methyl-2-oxopentanoate + CoA + NAD+ → CO2 + NADH + Isovaleryl-CoA  (cytosol)
   Genes: bfmBAB and lpdA and BPMYX0001_RS18025 and bfmBAA

6. 2-oxoisovalerate dehydrogenase (acylating; 3-methyl-2-oxobutanoate), EC 1.2.1.25
   3-Methyl-2-oxobutanoate + CoA + NAD+ → CO2 + NADH + Isobutyryl-CoA  (cytosol)
   Genes: bfmBAB and lpdA and BPMYX0001_RS18025 and bfmBAA

7. 2-oxoisovalerate dehydrogenase (acylating; 3-methyl-2-oxopentanoate), EC 1.2.1.25
   (S)-3-Methyl-2-oxopentanoate + CoA + NAD+ → CO2 + NADH + 2-Methylbutanoyl-CoA  (cytosol)
   Genes: bfmBAB and lpdA and BPMYX0001_RS18025 and bfmBAA

Subsystem: Valine, leucine and isoleucine degradation